# Valine, leucine and isoleucine biosynthesis - Pseudomonas putida GB-1
KEGG pathway ppg00290
Organism: Pseudomonas putida GB-1 (Prokaryotes > Bacteria > other Gammaproteobacteria > Pseudomonas)
Projected from a reference pathway through KEGG orthologs, so not all of it need apply to this organism.
Class: Metabolism > Amino acid metabolism

Valine/isoleucine biosynthesis, pyruvate => valine / 2-oxobutanoate => isoleucine (module M00019, complete in this genome):
Step 1: Pyruvate => (S)-2-Acetolactate. (S)-2-Acetolactate + CO2 <=> 2 Pyruvate (R00226, EC 2.2.1.6). Catalysed by acetolactate synthase I/II/III large subunit: PputGB1_2585, PputGB1_4678, PputGB1_2127, PputGB1_4257, PputGB1_4418; acetolactate synthase I/III small subunit: PputGB1_4677.
Step 2: (S)-2-Acetolactate <=> 3-Hydroxy-3-methyl-2-oxobutanoic acid (R05071, EC 1.1.1.86). Catalysed by ketol-acid reductoisomerase: PputGB1_4676.
Step 3: 3-Hydroxy-3-methyl-2-oxobutanoic acid <=> (R)-2,3-Dihydroxy-3-methylbutanoate. (R)-2,3-Dihydroxy-3-methylbutanoate + NADP+ <=> 3-Hydroxy-3-methyl-2-oxobutanoic acid + NADPH + H+ (R04440, EC 1.1.1.86). Catalysed by ketol-acid reductoisomerase: PputGB1_4676.
Alternative to steps 2-3: (S)-2-Acetolactate => (R)-2,3-Dihydroxy-3-methylbutanoate. (R)-2,3-Dihydroxy-3-methylbutanoate + NADP+ <=> (S)-2-Acetolactate + NADPH + H+ (R04439, EC 1.1.1.86). Catalysed by ketol-acid reductoisomerase: PputGB1_4676.
Step 4: (R)-2,3-Dihydroxy-3-methylbutanoate => 3-Methyl-2-oxobutanoic acid. (R)-2,3-Dihydroxy-3-methylbutanoate <=> 3-Methyl-2-oxobutanoic acid + H2O (R04441, EC 4.2.1.9). Catalysed by dihydroxy-acid dehydratase: PputGB1_5178.
Step 5: 3-Methyl-2-oxobutanoic acid => L-Valine. L-Valine + 2-Oxoglutarate <=> 3-Methyl-2-oxobutanoic acid + L-Glutamate (R01214, EC 2.6.1.42). Catalysed by branched-chain amino acid aminotransferase: PputGB1_2417.
Step 6: New starting compound: 2-Oxobutanoate => (S)-2-Aceto-2-hydroxybutanoate. Pyruvate + 2-Oxobutanoate <=> (S)-2-Aceto-2-hydroxybutanoate + CO2 (R08648, EC 2.2.1.6). Catalysed by acetolactate synthase I/II/III large subunit: PputGB1_2585, PputGB1_4678, PputGB1_2127, PputGB1_4257, PputGB1_4418; acetolactate synthase I/III small subunit: PputGB1_4677.
Step 7: (S)-2-Aceto-2-hydroxybutanoate <=> (R)-3-Hydroxy-3-methyl-2-oxopentanoate (R05069, EC 1.1.1.86). Catalysed by ketol-acid reductoisomerase: PputGB1_4676.
Step 8: (R)-3-Hydroxy-3-methyl-2-oxopentanoate <=> (R)-2,3-Dihydroxy-3-methylpentanoate. (R)-2,3-Dihydroxy-3-methylpentanoate + NADP+ <=> (R)-3-Hydroxy-3-methyl-2-oxopentanoate + NADPH + H+ (R05068, EC 1.1.1.86). Catalysed by ketol-acid reductoisomerase: PputGB1_4676.
Step 9: (R)-2,3-Dihydroxy-3-methylpentanoate => (S)-3-Methyl-2-oxopentanoic acid. (R)-2,3-Dihydroxy-3-methylpentanoate <=> (S)-3-Methyl-2-oxopentanoic acid + H2O (R05070, EC 4.2.1.9). Catalysed by dihydroxy-acid dehydratase: PputGB1_5178.
Step 10: (S)-3-Methyl-2-oxopentanoic acid => L-Isoleucine. L-Isoleucine + 2-Oxoglutarate <=> (S)-3-Methyl-2-oxopentanoic acid + L-Glutamate (R02199, EC 2.6.1.42). Catalysed by branched-chain amino acid aminotransferase: PputGB1_2417.

Leucine biosynthesis, 2-oxoisovalerate => 2-oxoisocaproate (module M00432, complete in this genome):
Step 1: 3-Methyl-2-oxobutanoic acid + Acetyl-CoA => alpha-Isopropylmalate. alpha-Isopropylmalate + CoA <=> Acetyl-CoA + 3-Methyl-2-oxobutanoic acid + H2O (R01213, EC 2.3.3.13). Catalysed by 2-isopropylmalate synthase: PputGB1_1023.
Step 2: alpha-Isopropylmalate <=> (2R,3S)-3-Isopropylmalate. alpha-Isopropylmalate <=> 2-Isopropylmaleate + H2O (R03968, EC 4.2.1.33). Catalysed by 3-isopropylmalate/(R)-2-methylmalate dehydratase large subunit: PputGB1_1516; 3-isopropylmalate/(R)-2-methylmalate dehydratase small subunit: PputGB1_1517. Then: (2R,3S)-3-Isopropylmalate <=> 2-Isopropylmaleate + H2O (R04001, EC 4.2.1.33). Catalysed by 3-isopropylmalate/(R)-2-methylmalate dehydratase large subunit: PputGB1_1516; 3-isopropylmalate/(R)-2-methylmalate dehydratase small subunit: PputGB1_1517.
Step 3: (2R,3S)-3-Isopropylmalate => 4-Methyl-2-oxopentanoate. (2R,3S)-3-Isopropylmalate + NAD+ <=> (2S)-2-Isopropyl-3-oxosuccinate + NADH + H+ (R04426, EC 1.1.1.85). Catalysed by 3-isopropylmalate dehydrogenase: PputGB1_1519. Then: 4-Methyl-2-oxopentanoate + CO2 <=> (2S)-2-Isopropyl-3-oxosuccinate (R01652). Non-enzymatic.

Isoleucine biosynthesis, pyruvate => 2-oxobutanoate (module M00535, partly present):
Step 1: Pyruvate => (R)-2-Methylmalate. Reaction R07399. No gene is listed for this step.
Step 2: (R)-2-Methylmalate => 2-Methylmaleate. (R)-2-Methylmalate <=> 2-Methylmaleate + H2O (R03896, EC 4.2.1.35). Catalysed by 3-isopropylmalate/(R)-2-methylmalate dehydratase large subunit: PputGB1_1516; 3-isopropylmalate/(R)-2-methylmalate dehydratase small subunit: PputGB1_1517.
Step 3: 2-Methylmaleate => D-erythro-3-Methylmalate. 2-Methylmaleate + H2O <=> D-erythro-3-Methylmalate (R03898, EC 4.2.1.35). Catalysed by 3-isopropylmalate/(R)-2-methylmalate dehydratase large subunit: PputGB1_1516; 3-isopropylmalate/(R)-2-methylmalate dehydratase small subunit: PputGB1_1517.
Step 4: D-erythro-3-Methylmalate => 2-Oxobutanoate. 2-Oxobutanoate + CO2 + NADH + H+ <=> D-erythro-3-Methylmalate + NAD+ (R00994, EC 1.1.1.85). Catalysed by 3-isopropylmalate dehydrogenase: PputGB1_1519.

Further reactions:
L-Threonine => 2-Oxobutanoate. L-Threonine <=> 2-Oxobutanoate + Ammonia (R00996, EC 4.3.1.19). Catalysed by threonine dehydratase: PputGB1_5202, PputGB1_2490; L-serine/L-threonine ammonia-lyase: PputGB1_2842.
3-Methyl-2-oxobutanoic acid <=> L-Valine. L-Valine + Pyruvate <=> 3-Methyl-2-oxobutanoic acid + L-Alanine (R01215, EC 2.6.1.66). Catalysed by alanine-synthesizing transaminase: PputGB1_1447.
3-Methyl-2-oxobutanoic acid => L-Valine. L-Valine + H2O + NAD+ <=> 3-Methyl-2-oxobutanoic acid + Ammonia + NADH + H+ (R01434, EC 1.4.1.9). Catalysed by leucine dehydrogenase: PputGB1_4601.
(S)-3-Methyl-2-oxopentanoic acid => L-Isoleucine. L-Isoleucine + NAD+ + H2O <=> (S)-3-Methyl-2-oxopentanoic acid + Ammonia + NADH + H+ (R02196, EC 1.4.1.9). Catalysed by leucine dehydrogenase: PputGB1_4601.
L-Leucine <=> 4-Methyl-2-oxopentanoate. L-Leucine + H2O + NAD+ <=> 4-Methyl-2-oxopentanoate + Ammonia + NADH + H+ (R01088, EC 1.4.1.9). Catalysed by leucine dehydrogenase: PputGB1_4601.
L-Leucine <=> 4-Methyl-2-oxopentanoate. L-Leucine + 2-Oxoglutarate <=> 4-Methyl-2-oxopentanoate + L-Glutamate (R01090, EC 2.6.1.42). Catalysed by branched-chain amino acid aminotransferase: PputGB1_2417.

Modules complete in this genome:
Valine/isoleucine biosynthesis, pyruvate => valine / 2-oxobutanoate => isoleucine (M00019)
Isoleucine biosynthesis, threonine => 2-oxobutanoate => isoleucine (M00570)
Leucine biosynthesis, 2-oxoisovalerate => 2-oxoisocaproate (M00432)
